# Metabolic pathways - Salmonella enterica subsp. enterica serovar Typhimurium ST4/74 (part 9 of 9)
KEGG pathway seb01100
Organism: Salmonella enterica subsp. enterica serovar Typhimurium ST4/74 (Prokaryotes > Bacteria > Enterobacteria > Salmonella)
Derived from the reference map by orthology, which does not show that the pathway is active here.

[Further reactions]
  Ethanol <=> Acetaldehyde. Ethanol + NAD+ <=> Acetaldehyde + NADH + H+ (R00754, EC 1.1.1.1). Catalysed by alcohol dehydrogenase: STM474_4224; S-(hydroxymethyl)glutathione dehydrogenase / alcohol dehydrogenase: STM474_1639; alcohol dehydrogenase: eutG (STM474_2564); acetaldehyde dehydrogenase / alcohol dehydrogenase: adhE; alcohol dehydrogenase, propanol-preferring: adhP.
  D-Ribose <=> D-Ribose 5-phosphate. ATP + D-Ribose <=> ADP + D-Ribose 5-phosphate (R01051, EC 2.7.1.15). Catalysed by ribokinase: rbsK (STM474_4064).
  ADP-ribose <=> D-Ribose 5-phosphate. ADP-ribose + H2O <=> AMP + D-Ribose 5-phosphate (R01054, EC 3.6.1.13, 3.6.1.-). Catalysed by ADP-ribose diphosphatase: nudF (STM474_3339); ADP compounds hydrolase: nudE (STM474_3661).
  Butanal <=> Butanoyl-CoA. Butanal + CoA + NAD+ <=> Butanoyl-CoA + NADH + H+ (R01172, EC 1.2.1.10). Catalysed by acetaldehyde dehydrogenase / alcohol dehydrogenase: adhE.
  2-Oxosuccinamate <=> Oxaloacetate. 2-Oxosuccinamate + H2O <=> Oxaloacetate + Ammonia (R00348, EC 3.5.1.3). Catalysed by omega-amidase: yafv.
  Acyl-[acyl-carrier protein] <=> trans-2,3-Dehydroacyl-[acyl-carrier protein]. Acyl-[acyl-carrier protein] + NADP+ <=> trans-2,3-Dehydroacyl-[acyl-carrier protein] + NADPH + H+ (R01404, EC 1.3.1.10). Catalysed by enoyl-[acyl-carrier protein] reductase I: fabI.
  5-Methylcytosine <=> Thymine. 5-Methylcytosine + H2O <=> Thymine + Ammonia (R01411, EC 3.5.4.1). Catalysed by cytosine/creatinine deaminase: STM474_3494.
  2-Dehydro-3-deoxy-D-xylonate <=> Pyruvate. 2-Dehydro-3-deoxy-D-xylonate <=> Pyruvate + Glycolaldehyde (R01782, EC 4.1.2.28). Catalysed by 2-dehydro-3-deoxy-D-pentonate aldolase: STM474_3699.
  D-Xylose <=> D-Xylulose (R01432, EC 5.3.1.5). Catalysed by xylose isomerase: xylA.
  Cob(I)alamin <=> Cobamide coenzyme. ATP + Cob(I)alamin <=> Triphosphate + Cobamide coenzyme (R01492, EC 2.5.1.154, 2.5.1.17). Catalysed by ethanolamine utilization cobalamin adenosyltransferase: eutT (STM474_2570); cob(I)alamin adenosyltransferase: btuR.
  Deoxycytidine <=> dCMP. dCMP + H2O <=> Deoxycytidine + Orthophosphate (R01664, EC 3.1.3.5, 3.1.3.89, 3.1.3.-). Catalysed by 5'-nucleotidase: nagD; 5'/3'-nucleotidase: surE; 5'-nucleotidase: STM474_2075; 5'-deoxynucleotidase: yfbR; pyrimidine 5'-nucleotidase: STM474_4763; 5'-nucleotidase / UDP-sugar diphosphatase: ushA.
  Butanoic acid <=> Butanoyl-CoA. Butanoyl-CoA + Acetate <=> Butanoic acid + Acetyl-CoA (R01179, EC 2.8.3.8). Catalysed by acetate CoA-transferase: ydiF.
  Pyridoxal <=> Pyridoxamine. Pyridoxamine + H2O + Oxygen <=> Pyridoxal + Ammonia + Hydrogen peroxide (R01710, EC 1.4.3.5). Catalysed by pyridoxamine 5'-phosphate oxidase: pdxH.
  Pyridoxal <=> Pyridoxine. Pyridoxine + Oxygen <=> Pyridoxal + Hydrogen peroxide (R01711, EC 1.4.3.5). Catalysed by pyridoxamine 5'-phosphate oxidase: pdxH.
  (R)-S-Lactoylglutathione <=> (R)-Lactate. (R)-S-Lactoylglutathione + H2O <=> Glutathione + (R)-Lactate (R01736, EC 3.1.2.6). Catalysed by hydroxyacylglutathione hydrolase: STM474_0272, ycbL (STM474_0983).
  2-Keto-D-gluconic acid <=> D-Gluconic acid. D-Gluconic acid + NADP+ <=> 2-Keto-D-gluconic acid + NADPH + H+ (R01739, EC 1.1.1.215). Catalysed by glyoxylate/hydroxypyruvate/2-ketogluconate reductase: yiaE.
  O-Acetyl-L-homoserine <=> L-Homoserine. Acetyl-CoA + L-Homoserine <=> CoA + O-Acetyl-L-homoserine (R01776, EC 2.3.1.31). Catalysed by homoserine O-succinyltransferase/O-acetyltransferase: metA.
  Quinate <=> 3-Dehydroquinate. Quinate + NAD+ <=> 3-Dehydroquinate + NADH + H+ (R01872, EC 1.1.1.282). Catalysed by quinate/shikimate dehydrogenase: aroE.
  Glutathionylspermidine <=> Spermidine + Glutathione. ATP + Glutathione + Spermidine <=> ADP + Orthophosphate + Glutathionylspermidine (R01917, EC 6.3.1.8). Catalysed by glutathionylspermidine amidase/synthetase: gsp (STM474_3289).
  Glutathionylspermidine <=> Spermidine + Glutathione. Glutathionylspermidine + H2O <=> Glutathione + Spermidine (R01918, EC 3.5.1.78). Catalysed by glutathionylspermidine amidase/synthetase: gsp.
  O-Acetyl-L-homoserine <=> L-Homocysteine. O-Acetyl-L-homoserine + Thiosulfate + Thioredoxin + H+ <=> L-Homocysteine + Sulfite + Thioredoxin disulfide + Acetate (R02026). Catalysed by cystathionine gamma-synthase: metB.
  Mannitol <=> D-Mannitol 1-phosphate. D-Mannitol 1-phosphate + H2O <=> Mannitol + Orthophosphate (R02167, EC 3.1.3.22). Catalysed by mannitol-1-/sugar-/sorbitol-6-phosphatase: yfbT (STM474_2431); mannitol-1-/sugar-/sorbitol-6-/2-deoxyglucose-6-phosphatase: yniC (STM474_1327).
  D-Mannitol 1-phosphate <=> D-Fructose 6-phosphate. D-Mannitol 1-phosphate + NAD+ <=> D-Fructose 6-phosphate + NADH + H+ (R00758, EC 1.1.1.17). Catalysed by mannitol-1-phosphate 5-dehydrogenase: mtlD (STM474_3858).
  Propane-1,2-diol <=> (S)-Lactaldehyde. Propane-1,2-diol + NAD+ <=> (S)-Lactaldehyde + NADH + H+ (R02257, EC 1.1.1.77). Catalysed by lactaldehyde reductase: fucO.
  (S)-Lactaldehyde <=> Methylglyoxal. (S)-Lactaldehyde + NAD+ <=> Methylglyoxal + NADH + H+ (R10715, EC 1.1.1.6). Catalysed by glycerol dehydrogenase: gldA.
  Arachidonate <=> Phosphatidylcholine. Phosphatidylcholine + H2O <=> 1-Acyl-sn-glycero-3-phosphocholine + Arachidonate (R01317, EC 3.1.1.4). Catalysed by phospholipase A1/A2: pldA.
  Nicotinamide-beta-riboside <=> Nicotinamide. Nicotinamide-beta-riboside + Orthophosphate <=> Nicotinamide + alpha-D-Ribose 1-phosphate (R02294, EC 2.4.2.1). Catalysed by purine-nucleoside phosphorylase: xapA; purine-nucleoside phosphorylase: deoD.
  Nicotinamide-beta-riboside <=> Nicotinamide D-ribonucleotide. Nicotinamide D-ribonucleotide + H2O <=> Nicotinamide-beta-riboside + Orthophosphate (R02323, EC 3.1.3.5). Catalysed by 5'-nucleotidase: nagD; 5'/3'-nucleotidase: surE; 5'-nucleotidase / UDP-sugar diphosphatase: ushA.
  Nicotinamide D-ribonucleotide <=> NAD+. NAD+ + H2O <=> AMP + Nicotinamide D-ribonucleotide (R00103, EC 3.6.1.22, 3.6.1.9). Catalysed by NAD+ diphosphatase: nudC; nucleoside triphosphate diphosphatase: mazG.
  Nicotinamide D-ribonucleotide <=> NAD+. ATP + Nicotinamide D-ribonucleotide <=> Diphosphate + NAD+ (R00137, EC 2.7.7.1, 2.7.7.18). Catalysed by nicotinate-nucleotide adenylyltransferase: nadD; HTH-type transcriptional regulator, transcriptional repressor of NAD biosynthesis genes: nadR.
  Nicotinamide D-ribonucleotide <=> Nicotinate D-ribonucleotide. Nicotinamide D-ribonucleotide + H2O <=> Nicotinate D-ribonucleotide + Ammonia (R02322, EC 3.5.1.42). Catalysed by nicotinamide-nucleotide amidase: ygaD (STM474_2968).
  Nicotinamide-beta-riboside <=> Nicotinamide D-ribonucleotide. ATP + Nicotinamide-beta-riboside <=> ADP + Nicotinamide D-ribonucleotide (R02324, EC 2.7.1.22). Catalysed by HTH-type transcriptional regulator, transcriptional repressor of NAD biosynthesis genes: nadR.
  Propane-1,2-diol <=> Propanal. Propane-1,2-diol <=> Propanal + H2O (R02376, EC 4.2.1.28). Catalysed by propanediol dehydratase large subunit: pduC (STM474_2125); propanediol dehydratase medium subunit: pduD (STM474_2126); propanediol dehydratase small subunit: pduE (STM474_2127).
  Propane-1-ol <=> Propanal. Propane-1-ol + NAD+ <=> Propanal + NADH + H+ (R02377, EC 1.1.1.202). Catalysed by 1-propanol dehydrogenase: pduQ (STM474_2137).
  L-Rhamnose <=> L-Rhamnulose (R02437, EC 5.3.1.14). Catalysed by L-rhamnose isomerase: rhaA (STM474_4226).
  L-Rhamnulose <=> L-Rhamnulose 1-phosphate. ATP + L-Rhamnulose <=> ADP + L-Rhamnulose 1-phosphate (R03014, EC 2.7.1.5). Catalysed by rhamnulokinase: rhaB.
  L-Rhamnulose 1-phosphate <=> Glycerone phosphate. L-Rhamnulose 1-phosphate <=> Glycerone phosphate + (S)-Lactaldehyde (R02263, EC 4.1.2.19). Catalysed by rhamnulose-1-phosphate aldolase: rhaD.
  L-Rhamnonate <=> 2-Dehydro-3-deoxy-L-rhamnonate. L-Rhamnonate <=> 2-Dehydro-3-deoxy-L-rhamnonate + H2O (R03774, EC 4.2.1.90). Catalysed by L-rhamnonate dehydratase: yfaW (STM474_2387).
  2-Dehydro-3-deoxy-L-rhamnonate <=> (S)-Lactaldehyde. 2-Dehydro-3-deoxy-L-rhamnonate <=> (S)-Lactaldehyde + Pyruvate (R02261, EC 4.1.2.53). Catalysed by 2-dehydro-3-deoxy-L-rhamnonate aldolase: STM474_2385.
  Deoxycytidine <=> Deoxyuridine. Deoxycytidine + H2O <=> Deoxyuridine + Ammonia (R02485, EC 3.5.4.5). Catalysed by cytidine deaminase: cdd.
  Deoxyuridine <=> dUMP. ATP + Deoxyuridine <=> ADP + dUMP (R02099, EC 2.7.1.21). Catalysed by thymidine kinase: tdk.
  Deoxyuridine <=> dUMP. dUMP + H2O <=> Deoxyuridine + Orthophosphate (R02102, EC 3.1.3.5, 3.1.3.89, 3.1.3.-). Catalysed by 5'-nucleotidase: nagD; 5'/3'-nucleotidase: surE; 5'-nucleotidase: STM474_2075; 5'-deoxynucleotidase: yfbR; pyrimidine 5'-nucleotidase: STM474_4763; 5'-nucleotidase / UDP-sugar diphosphatase: ushA.
  Deoxyuridine <=> Uracil. Deoxyuridine + Orthophosphate <=> Uracil + 2-Deoxy-D-ribose 1-phosphate (R02484, EC 2.4.2.3, 2.4.2.4, 2.4.2.1). Catalysed by uridine phosphorylase: udp; thymidine phosphorylase: deoA; purine-nucleoside phosphorylase: xapA; purine-nucleoside phosphorylase: deoD.
  (R)-Lactaldehyde <=> Methylglyoxal. (R)-Lactaldehyde + NAD+ <=> Methylglyoxal + NADH + H+ (R02527, EC 1.1.1.79). Catalysed by glyoxylate/hydroxypyruvate reductase: ycdW.
  (R)-S-Lactoylglutathione <=> Methylglyoxal. (R)-S-Lactoylglutathione <=> Glutathione + Methylglyoxal (R02530, EC 4.4.1.5). Catalysed by lactoylglutathione lyase: gloA (STM474_1442).
  Mannitol <=> D-Mannitol 1-phosphate. Protein N(pi)-phospho-L-histidine + Mannitol <=> Protein histidine + D-Mannitol 1-phosphate (R02704, EC 2.7.1.197). Catalysed by mannitol PTS system EIICBA or EIICB component: mtlA (STM474_3857).
  beta-D-Fructose 6-phosphate <=> alpha-D-Glucose 6-phosphate. alpha-D-Glucose 6-phosphate <=> beta-D-Fructose 6-phosphate (R02740, EC 5.3.1.9). Catalysed by glucose-6-phosphate isomerase: pgi; glucose-6-phosphate isomerase, archaeal: STM474_2892.
  2-Deoxy-D-ribose 1-phosphate <=> 2-Deoxy-D-ribose 5-phosphate (R02749, EC 5.4.2.7). Catalysed by phosphopentomutase: deoB.
  2-Deoxy-D-ribose 5-phosphate <=> D-Glyceraldehyde 3-phosphate. 2-Deoxy-D-ribose 5-phosphate <=> D-Glyceraldehyde 3-phosphate + Acetaldehyde (R01066, EC 4.1.2.4). Catalysed by deoxyribose-phosphate aldolase: deoC (STM474_4772).
  2-Deoxy-D-ribose 5-phosphate <=> Deoxyribose. 2-Deoxy-D-ribose 5-phosphate + ADP <=> Deoxyribose + ATP (R02750, EC 2.7.1.15, 2.7.1.229). Catalysed by ribokinase: rbsK; deoxyribokinase: STM474_3967.
  3-Oxoacyl-[acyl-carrier protein] <=> (3R)-3-Hydroxyacyl-[acyl-carrier protein]. (3R)-3-Hydroxyacyl-[acyl-carrier protein] + NADP+ <=> 3-Oxoacyl-[acyl-carrier protein] + NADPH + H+ (R02767, EC 1.1.1.100). Catalysed by 3-oxoacyl-[acyl-carrier protein] reductase: fabg.
  (3R)-3-Hydroxyacyl-[acyl-carrier protein] <=> trans-2,3-Dehydroacyl-[acyl-carrier protein]. (3R)-3-Hydroxyacyl-[acyl-carrier protein] <=> trans-2,3-Dehydroacyl-[acyl-carrier protein] + H2O (R10208, EC 4.2.1.59). Catalysed by 3-hydroxyacyl-[acyl-carrier protein] dehydratase / trans-2-decenoyl-[acyl-carrier protein] isomerase: fabA; 3-hydroxyacyl-[acyl-carrier-protein] dehydratase: fabZ.
  UDP-N-acetylmuramoyl-L-alanine <=> UDP-N-acetylmuramoyl-L-alanyl-D-glutamate. ATP + UDP-N-acetylmuramoyl-L-alanine + D-Glutamate <=> ADP + Orthophosphate + UDP-N-acetylmuramoyl-L-alanyl-D-glutamate (R02783, EC 6.3.2.9). Catalysed by UDP-N-acetylmuramoylalanine--D-glutamate ligase: murD (STM474_0132).
  UDP-N-acetylmuramoyl-L-alanyl-gamma-D-glutamyl-L-lysine <=> UDPMurNAc(oyl-L-Ala-D-gamma-Glu-L-Lys-D-Ala-D-Ala). ATP + UDP-N-acetylmuramoyl-L-alanyl-gamma-D-glutamyl-L-lysine + D-Alanyl-D-alanine <=> ADP + Orthophosphate + UDPMurNAc(oyl-L-Ala-D-gamma-Glu-L-Lys-D-Ala-D-Ala) (R04573, EC 6.3.2.10). Catalysed by UDP-N-acetylmuramoyl-tripeptide--D-alanyl-D-alanine ligase: murF.
  UDPMurNAc(oyl-L-Ala-D-gamma-Glu-L-Lys-D-Ala-D-Ala) <=> MurAc(oyl-L-Ala-D-gamma-Glu-L-Lys-D-Ala-D-Ala)-diphospho-undecaprenol. UDPMurNAc(oyl-L-Ala-D-gamma-Glu-L-Lys-D-Ala-D-Ala) + di-trans,poly-cis-Undecaprenyl phosphate <=> UMP + MurAc(oyl-L-Ala-D-gamma-Glu-L-Lys-D-Ala-D-Ala)-diphospho-undecaprenol (R05629, EC 2.7.8.13). Catalysed by phospho-N-acetylmuramoyl-pentapeptide-transferase: mraY.
  MurAc(oyl-L-Ala-D-gamma-Glu-L-Lys-D-Ala-D-Ala)-diphospho-undecaprenol <=> Undecaprenyl-diphospho-N-acetylmuramoyl-(N-acetylglucosamine)-L-alanyl-gamma-D-glutamyl-L-lysyl-D-alanyl-D-alanine. MurAc(oyl-L-Ala-D-gamma-Glu-L-Lys-D-Ala-D-Ala)-diphospho-undecaprenol + UDP-N-acetyl-alpha-D-glucosamine <=> Undecaprenyl-diphospho-N-acetylmuramoyl-(N-acetylglucosamine)-L-alanyl-gamma-D-glutamyl-L-lysyl-D-alanyl-D-alanine + UDP (R05662, EC 2.4.1.227). Catalysed by UDP-N-acetylglucosamine--N-acetylmuramyl-(pentapeptide) pyrophosphoryl-undecaprenol N-acetylglucosamine transferase: murG.
  XTP <=> Xanthosine 5'-phosphate. XTP + H2O <=> Xanthosine 5'-phosphate + Diphosphate (R02720, EC 3.6.1.66). Catalysed by XTP/dITP diphosphohydrolase: yggV.
  Pantetheine <=> Pantetheine 4'-phosphate. ATP + Pantetheine <=> ADP + Pantetheine 4'-phosphate (R02971, EC 2.7.1.33). Catalysed by type I pantothenate kinase: coaA.
  UDP-N-acetylmuramoyl-L-alanine <=> UDP-N-acetylmuramate. ATP + UDP-N-acetylmuramate + L-Alanine <=> ADP + Orthophosphate + UDP-N-acetylmuramoyl-L-alanine (R03193, EC 6.3.2.8). Catalysed by UDP-N-acetylmuramate--alanine ligase: murC (STM474_0135).
  O-Acetyl-L-homoserine <=> L-Cystathionine. O-Acetyl-L-homoserine + L-Cysteine <=> L-Cystathionine + Acetate (R03217, EC 2.5.1.48). Catalysed by cystathionine gamma-synthase: metB.
  3-Hydroxyphenylacetate <=> 3,4-Dihydroxyphenylacetate. 3-Hydroxyphenylacetate + Oxygen + NADH + H+ <=> 3,4-Dihydroxyphenylacetate + NAD+ + H2O (R03299, EC 1.14.14.9). Catalysed by 4-hydroxyphenylacetate 3-monooxygenase: hpaB; flavin reductase (NADH): hpaC.
  2',3'-Cyclic AMP <=> 3'-AMP. 2',3'-Cyclic AMP + H2O <=> 3'-AMP (R03537, EC 3.1.4.16). Catalysed by 2',3'-cyclic-nucleotide 2'-phosphodiesterase / 3'-nucleotidase: cpdB (STM474_4600).
  3'-AMP <=> Adenosine. 3'-AMP + H2O <=> Adenosine + Orthophosphate (R01562, EC 3.1.3.6). Catalysed by 2',3'-cyclic-nucleotide 2'-phosphodiesterase / 3'-nucleotidase: cpdB; 5'/3'-nucleotidase: surE.
  2',3'-Cyclic UMP <=> 3'-UMP. 2',3'-Cyclic UMP + H2O <=> 3'-UMP (R03538, EC 3.1.4.16). Catalysed by 2',3'-cyclic-nucleotide 2'-phosphodiesterase / 3'-nucleotidase: cpdB.
  3'-UMP <=> Uridine. 3'-UMP + H2O <=> Uridine + Orthophosphate (R01877, EC 3.1.3.6). Catalysed by 2',3'-cyclic-nucleotide 2'-phosphodiesterase / 3'-nucleotidase: cpdB; 5'/3'-nucleotidase: surE.
  Carbamate <=> Carbamoyl phosphate. ATP + Carbamate <=> ADP + Carbamoyl phosphate (R01395, EC 2.7.2.2, 6.3.5.5). Catalysed by carbamate kinase: arcC, STM474_4663; carbamoyl-phosphate synthase large subunit: carB; carbamoyl-phosphate synthase small subunit: carA.
  L-Selenocysteine <=> L-Alanine + Hydrogen selenide. L-Selenocysteine + Reduced acceptor <=> Hydrogen selenide + L-Alanine + Acceptor (R03599, EC 4.4.1.16). Catalysed by cysteine desulfurase / selenocysteine lyase: sufS (STM474_1377).
  Hydrogen selenide <=> Selenophosphoric acid. ATP + Hydrogen selenide + H2O <=> AMP + Selenophosphoric acid + Orthophosphate (R03595, EC 2.7.9.3). Catalysed by selenide, water dikinase: selD (STM474_1301).
  Selenophosphoric acid <=> L-Selenocysteinyl-tRNA(Sec). L-Seryl-tRNA(Sec) + Selenophosphoric acid <=> L-Selenocysteinyl-tRNA(Sec) + Orthophosphate (R08219, EC 2.9.1.1). Catalysed by L-seryl-tRNA(Ser) seleniumtransferase: selA (STM474_3855), STM474_4642.
  Linoleate <=> Phosphatidylcholine. Phosphatidylcholine + H2O <=> 1-Acyl-sn-glycero-3-phosphocholine + Linoleate (R07064, EC 3.1.1.4). Catalysed by phospholipase A1/A2: pldA.
  Glutaminyl-tRNA <=> L-Glutamine. ATP + L-Glutamine + tRNA(Gln) <=> AMP + Diphosphate + Glutaminyl-tRNA (R03652, EC 6.1.1.18). Catalysed by glutaminyl-tRNA synthetase: glnS (STM474_0707).
  Phylloquinone <=> Phylloquinol. Phylloquinone + NADH + H+ <=> Phylloquinol + NAD+ (R03816, EC 1.6.5.2). Catalysed by NAD(P)H dehydrogenase (quinone): wraB; NAD(P)H dehydrogenase (quinone): ytfG.
  2',3'-Cyclic CMP <=> 3'-CMP. 2',3'-Cyclic CMP + H2O <=> 3'-CMP (R03929, EC 3.1.4.16). Catalysed by 2',3'-cyclic-nucleotide 2'-phosphodiesterase / 3'-nucleotidase: cpdB.
  3'-CMP <=> Cytidine. 3'-CMP + H2O <=> Cytidine + Orthophosphate (R02370, EC 3.1.3.6). Catalysed by 2',3'-cyclic-nucleotide 2'-phosphodiesterase / 3'-nucleotidase: cpdB; 5'/3'-nucleotidase: surE.
  3-Hydroxyisovaleryl-CoA <=> 3-Methylcrotonyl-CoA. 3-Hydroxyisovaleryl-CoA <=> 3-Methylcrotonyl-CoA + H2O (R04137, EC 4.2.1.17). Catalysed by 3-hydroxyacyl-CoA dehydrogenase / enoyl-CoA hydratase / 3-hydroxybutyryl-CoA epimerase: fadJ; 3-hydroxyacyl-CoA dehydrogenase / enoyl-CoA hydratase / 3-hydroxybutyryl-CoA epimerase / enoyl-CoA isomerase: fadB.
  2-Aminoethylphosphonate <=> Phosphonoacetaldehyde. 2-Aminoethylphosphonate + Pyruvate <=> Phosphonoacetaldehyde + L-Alanine (R04152, EC 2.6.1.37). Catalysed by 2-aminoethylphosphonate-pyruvate transaminase: phnW (STM474_0451).
  alpha-D-Galactosyl-(1->4)-beta-D-galactosyl-(1->4)-beta-D-glucosyl-(1<->1)-ceramide <=> Lactosylceramide. alpha-D-Galactosyl-(1->4)-beta-D-galactosyl-(1->4)-beta-D-glucosyl-(1<->1)-ceramide + H2O <=> D-Galactose + Lactosylceramide (R03618, EC 3.2.1.22). Catalysed by alpha-galactosidase: melA.
  (2S,3S)-3-Hydroxy-2-methylbutanoyl-CoA <=> 2-Methylacetoacetyl-CoA. (2S,3S)-3-Hydroxy-2-methylbutanoyl-CoA + NAD+ <=> 2-Methylacetoacetyl-CoA + NADH + H+ (R04203, EC 1.1.1.35). Catalysed by 3-hydroxyacyl-CoA dehydrogenase / enoyl-CoA hydratase / 3-hydroxybutyryl-CoA epimerase: fadJ; 3-hydroxyacyl-CoA dehydrogenase / enoyl-CoA hydratase / 3-hydroxybutyryl-CoA epimerase / enoyl-CoA isomerase: fadB.
  (2S,3S)-3-Hydroxy-2-methylbutanoyl-CoA <=> 2-Methylbut-2-enoyl-CoA. (2S,3S)-3-Hydroxy-2-methylbutanoyl-CoA <=> 2-Methylbut-2-enoyl-CoA + H2O (R04204, EC 4.2.1.17). Catalysed by 3-hydroxyacyl-CoA dehydrogenase / enoyl-CoA hydratase / 3-hydroxybutyryl-CoA epimerase: fadJ; 3-hydroxyacyl-CoA dehydrogenase / enoyl-CoA hydratase / 3-hydroxybutyryl-CoA epimerase / enoyl-CoA isomerase: fadB.
  2-Methylbut-2-enoyl-CoA <=> (S)-2-Methylbutanoyl-CoA. (S)-2-Methylbutanoyl-CoA + Acceptor <=> 2-Methylbut-2-enoyl-CoA + Reduced acceptor (R03172, EC 1.3.8.7). Catalysed by acyl-CoA dehydrogenase: STM474_0883.
  L-Selenocysteine <=> L-Selenocystathionine. O-Phosphorylhomoserine + L-Selenocysteine <=> L-Selenocystathionine + Orthophosphate (R04944, EC 2.5.1.48). Catalysed by cystathionine gamma-synthase: metB.
  L-Selenocystathionine <=> Selenohomocysteine. L-Selenocystathionine + H2O <=> Selenohomocysteine + Ammonia + Pyruvate (R04941, EC 4.4.1.13). Catalysed by cysteine-S-conjugate beta-lyase: metC; cysteine-S-conjugate beta-lyase: STM474_1569.
  Selenohomocysteine <=> L-Selenomethionine. Selenohomocysteine + 5-Methyltetrahydropteroyltri-L-glutamate <=> L-Selenomethionine + Tetrahydropteroyltri-L-glutamate (R09365, EC 2.1.1.13, 2.1.1.14). Catalysed by 5-methyltetrahydrofolate--homocysteine methyltransferase: metH; 5-methyltetrahydropteroyltriglutamate--homocysteine methyltransferase: metE.
  L-Selenomethionine <=> Selenomethionyl-tRNA(Met). ATP + L-Selenomethionine + tRNA(Met) <=> AMP + Diphosphate + Selenomethionyl-tRNA(Met) (R04773, EC 6.1.1.10). Catalysed by methionyl-tRNA synthetase: metG (STM474_2242).
  L-Selenocysteine <=> L-Selenocystathionine. O-Succinyl-L-homoserine + L-Selenocysteine <=> L-Selenocystathionine + Succinate (R04946, EC 2.5.1.48). Catalysed by cystathionine gamma-synthase: metB.
  2',3'-Cyclic GMP <=> Guanosine 3'-phosphate. 2',3'-Cyclic GMP + H2O <=> Guanosine 3'-phosphate (R05135, EC 3.1.4.16). Catalysed by 2',3'-cyclic-nucleotide 2'-phosphodiesterase / 3'-nucleotidase: cpdB.
  Guanosine 3'-phosphate <=> Guanosine. Guanosine 3'-phosphate + H2O <=> Guanosine + Orthophosphate (R02148, EC 3.1.3.6). Catalysed by 2',3'-cyclic-nucleotide 2'-phosphodiesterase / 3'-nucleotidase: cpdB; 5'/3'-nucleotidase: surE.
  trans-3-Chloroallyl aldehyde <=> trans-3-Chloro-2-propene-1-ol. trans-3-Chloro-2-propene-1-ol + NAD+ <=> trans-3-Chloroallyl aldehyde + NADH + H+ (R05233, EC 1.1.1.1). Catalysed by alcohol dehydrogenase: STM474_4224; S-(hydroxymethyl)glutathione dehydrogenase / alcohol dehydrogenase: STM474_1639; acetaldehyde dehydrogenase / alcohol dehydrogenase: adhE; alcohol dehydrogenase, propanol-preferring: adhP.
  cis-3-Chloroallyl aldehyde <=> cis-3-Chloro-2-propene-1-ol. cis-3-Chloro-2-propene-1-ol + NAD+ <=> cis-3-Chloroallyl aldehyde + NADH + H+ (R05234, EC 1.1.1.1). Catalysed by alcohol dehydrogenase: STM474_4224; S-(hydroxymethyl)glutathione dehydrogenase / alcohol dehydrogenase: STM474_1639; acetaldehyde dehydrogenase / alcohol dehydrogenase: adhE; alcohol dehydrogenase, propanol-preferring: adhP.
  Chloroacetic acid <=> Glycolate. Chloroacetic acid + H2O <=> Glycolate + Hydrochloric acid (R05287, EC 3.8.1.3). Catalysed by haloacetate dehalogenase: STM474_0347.
  cis-2-Chloro-4-carboxymethylenebut-2-en-1,4-olide <=> 2-Chloromaleylacetate. cis-2-Chloro-4-carboxymethylenebut-2-en-1,4-olide + H2O <=> 2-Chloromaleylacetate (R05511, EC 3.1.1.45). Catalysed by carboxymethylenebutenolidase: dlhH.
  D-Galactarate <=> 5-Dehydro-4-deoxy-D-glucarate. D-Galactarate <=> 5-Dehydro-4-deoxy-D-glucarate + H2O (R05608, EC 4.2.1.42). Catalysed by galactarate dehydratase: garD (STM474_3407); L-talarate/galactarate dehydratase: STM474_3870.
  Reduced riboflavin <=> Riboflavin. Reduced riboflavin + NADP+ <=> Riboflavin + NADPH + H+ (R05707, EC 1.5.1.41). Catalysed by NAD(P)H-flavin reductase: fre.
  Cobalt-precorrin 3 <=> Cobalt-precorrin 4. Cobalt-precorrin 3 + S-Adenosyl-L-methionine <=> Cobalt-precorrin 4 + S-Adenosyl-L-homocysteine (R05809, EC 2.1.1.131). Catalysed by precorrin-3B C17-methyltransferase / cobalt-factor III methyltransferase: cbiH.
  D-Sorbitol <=> Sorbitol 6-phosphate. Protein N(pi)-phospho-L-histidine + D-Sorbitol <=> Protein histidine + Sorbitol 6-phosphate (R05820, EC 2.7.1.198). Catalysed by glucitol/sorbitol PTS system EIIA component: STM474_2886, slrB (STM474_2972); glucitol/sorbitol PTS system EIIB component: STM474_2887, srlE (STM474_2971); glucitol/sorbitol PTS system EIIC component: STM474_2885, srlA (STM474_2970).
  Sorbitol 6-phosphate <=> D-Fructose 6-phosphate. Sorbitol 6-phosphate + NAD+ <=> D-Fructose 6-phosphate + NADH + H+ (R07133, EC 1.1.1.140). Catalysed by sorbitol-6-phosphate 2-dehydrogenase: srlD (STM474_2973).
  L-Allothreonine <=> Glycine. L-Allothreonine <=> Glycine + Acetaldehyde (R06171, EC 4.1.2.48). Catalysed by threonine aldolase: ltaA.
  Quinate <=> 3-Dehydroquinate. Quinate + NADP+ <=> 3-Dehydroquinate + NADPH + H+ (R06846, EC 1.1.1.282). Catalysed by quinate/shikimate dehydrogenase: aroE.
  1-(1-Alkenyl)-sn-glycero-3-phosphoethanolamine <=> O-1-Alk-1-enyl-2-acyl-sn-glycero-3-phosphoethanolamine. O-1-Alk-1-enyl-2-acyl-sn-glycero-3-phosphoethanolamine + H2O <=> 1-(1-Alkenyl)-sn-glycero-3-phosphoethanolamine + Carboxylate (R07379, EC 3.1.1.4). Catalysed by phospholipase A1/A2: pldA.
  (R)-Lipoate <=> Lipoyl-AMP. ATP + (R)-Lipoate <=> Diphosphate + Lipoyl-AMP (R07770, EC 6.3.1.20). Catalysed by lipoate---protein ligase: lplA.
  4-Fluoromuconolactone <=> 2-Maleylacetate. 4-Fluoromuconolactone + H2O <=> 2-Maleylacetate + Hydrofluoric acid (R08121, EC 3.1.1.45). Catalysed by carboxymethylenebutenolidase: dlhH.
  FADH2 <=> FAD. FADH2 + NAD+ <=> FAD + NADH + H+ (R09748, EC 1.5.1.36). Catalysed by flavin reductase (NADH): hpaC.
  Reduced riboflavin <=> Riboflavin. Reduced riboflavin + NAD+ <=> Riboflavin + NADH + H+ (R09750, EC 1.5.1.36, 1.5.1.41). Catalysed by flavin reductase (NADH): hpaC; NAD(P)H-flavin reductase: fre.
  1D-chiro-Inositol <=> 1-Keto-D-chiro-inositol. 1D-chiro-Inositol + NAD+ <=> 1-Keto-D-chiro-inositol + NADH + H+ (R09951, EC 1.1.1.369). Catalysed by myo-inositol 2-dehydrogenase / D-chiro-inositol 1-dehydrogenase: iolG, STM474_4629.
  1-Keto-D-chiro-inositol <=> 2,4,6/3,5-Pentahydroxycyclohexanone (R09952, EC 5.3.99.11). Catalysed by 2-keto-myo-inositol isomerase: STM474_4624, STM474_4631.
  Linamarin <=> Acetone cyanohydrin. Linamarin + H2O <=> Acetone cyanohydrin + beta-D-Glucose (R10040, EC 3.2.1.21). Catalysed by beta-glucosidase: bglX.
  Biotin sulfoxide <=> Biotin. Biotin sulfoxide + NADPH + H+ <=> Biotin + NADP+ + H2O (R10127, EC 1.-.-.-). Catalysed by biotin/methionine sulfoxide reductase: bisC (STM474_3816).
  Propane-1,2-diol <=> Hydroxyacetone. Propane-1,2-diol + NAD+ <=> Hydroxyacetone + NADH + H+ (R10717, EC 1.1.1.6). Catalysed by glycerol dehydrogenase: gldA.
  L-Allothreonine <=> L-2-Amino-3-oxobutanoic acid. L-Allothreonine + NADP+ <=> L-2-Amino-3-oxobutanoic acid + NADPH + H+ (R10851, EC 1.1.1.381). Catalysed by 3-hydroxy acid dehydrogenase / malonic semialdehyde reductase: ydfG.
  (S)-2-Aminobutanoate <=> 2-Oxobutanoate. (S)-2-Aminobutanoate + 2-Oxoglutarate <=> 2-Oxobutanoate + L-Glutamate (R10991, EC 2.6.1.42). Catalysed by branched-chain amino acid aminotransferase: ilvE.
  (S)-2-Aminobutanoate <=> gamma-L-Glutamyl-L-2-aminobutyrate. ATP + L-Glutamate + (S)-2-Aminobutanoate <=> ADP + Orthophosphate + gamma-L-Glutamyl-L-2-aminobutyrate (R10993, EC 6.3.2.2). Catalysed by glutamate---cysteine ligase: gshA.
  gamma-L-Glutamyl-L-2-aminobutyrate <=> Ophthalmate. ATP + gamma-L-Glutamyl-L-2-aminobutyrate + Glycine <=> ADP + Orthophosphate + Ophthalmate (R10994, EC 6.3.2.3). Catalysed by glutathione synthase: gshB.
  (R)-Lipoate <=> Enzyme N6-(lipoyl)lysine. ATP + (R)-Lipoate + [Lipoyl-carrier protein]-L-lysine <=> Protein N6-(lipoyl)lysine + AMP + Diphosphate (R11143, EC 6.3.1.20). Catalysed by lipoate---protein ligase: lplA.
  H. pylori KDO2-lipid IVA <=> Stearoyl-KDO2-lipid IVA. Octadecanoyl-[acyl-carrier protein] + H. pylori KDO2-lipid IVA <=> Stearoyl-KDO2-lipid IVA + Acyl-carrier protein (R12193, EC 2.3.1.-). Catalysed by Kdo2-lipid IVA lauroyltransferase/acyltransferase: htrB.
  Acyl-[acyl-carrier protein] <=> Acyl phosphate. Acyl-[acyl-carrier protein] + Orthophosphate <=> Acyl phosphate + Acyl-carrier protein (R12240, EC 2.3.1.274). Catalysed by phosphate acyltransferase: plsX (STM474_1189).
  (R)-Lipoate <=> Lipoylprotein. ATP + (R)-Lipoate + Glycine cleavage system H <=> Lipoylprotein + AMP + Diphosphate (R12433, EC 6.3.1.20). Catalysed by lipoate---protein ligase: lplA.
  Dihydrolipoate <=> Dihydrolipoyl-AMP. ATP + Dihydrolipoate <=> Dihydrolipoyl-AMP + Diphosphate (R12434). Catalysed by lipoate---protein ligase: lplA.
  Daidzin <=> Daidzein. Daidzin + H2O <=> Daidzein + beta-D-Glucose (R13051, EC 3.2.1.21). Catalysed by beta-glucosidase: bglX.
  Acyl-[acyl-carrier protein] + Malonyl-[acyl-carrier protein] <=> 3-Oxoacyl-[acyl-carrier protein] + CO2 + Acyl-carrier protein (R02768, EC 2.3.1.179, 2.3.1.41). Catalysed by 3-oxoacyl-[acyl-carrier-protein] synthase I: fabB; 3-oxoacyl-[acyl-carrier-protein] synthase II: fabf.

[Other genes on the map]
  ybgT (STM474_0767): Cyd operon protein YbgT [K00424; EC 7.1.1.7]
  atpB (STM474_4050): F0F1 ATP synthase subunit A [K02108]
  atpF (STM474_4048): F0F1 ATP synthase subunit B [K02109]
  atpE (STM474_4049): F0F1 ATP synthase subunit C [K02110]
  atpA (STM474_4046): F0F1 ATP synthase subunit alpha [K02111; EC 7.1.2.2, 7.2.2.1]
  atpD (STM474_4044): F0F1 ATP synthase subunit beta [K02112; EC 7.1.2.2, 7.2.2.1]
  atpH (STM474_4047): F0F1 ATP synthase subunit delta [K02113]
  atpC (STM474_4043): F0F1 ATP synthase subunit epsilon [K02114]
  atpG (STM474_4045): F0F1 ATP synthase subunit gamma [K02115]
  cyoC (STM474_0461): cytochrome o ubiquinol oxidase subunit III [K02299]
  cyoD (STM474_0460): cytochrome o ubiquinol oxidase subunit IV [K02300]
  fucU (STM474_3124): putative L-fucose-binding protein [K02431; EC 5.1.3.29]
  nagB (STM474_0705): glucosamine-6-phosphate deaminase [K02564; EC 3.5.99.6]
  rfab (STM474_3892): Lipopolysaccharide 1,6-galactosyltransferase [K02840; EC 2.4.1.-]
  rfaC (STM474_3885): ADP-heptose:LPS heptosyl transferase I [K02841; EC 2.4.99.23]
  rfaF (STM474_3884): lipopolysaccharide heptosyltransferase II [K02843; EC 2.4.99.24]
  rfaG (STM474_3895): glucosyltransferase I [K02844; EC 2.4.1.-]
  rfaL (STM474_3886): O-antigen ligase [K02847; EC 2.4.99.26]
  rfaP (STM474_3894): lipopolysaccharide core biosynthetic protein [K02848; EC 2.7.1.235]
  rfaQ (STM474_3896): lipopolysaccharide core biosynthesis protein [K02849; EC 2.4.99.25]
  rfaY (STM474_3889): lipopolysaccharide core biosynthesis protein [K02850; EC 2.7.1.-]
  rfaI (STM474_3891): lipopolysaccharide-alpha-1,3-D-galactosyltransferase [K03278; EC 2.4.1.44]
  rfaJ (STM474_3890): lipopolysaccharide glucosyltransferase [K03279; EC 2.4.1.58]
  rfaK (STM474_3887): putative hexose transferase [K03280; EC 2.4.1.56]
  torC (STM474_4000): trimethylamine N-oxide reductase cytochrome c-like subunit [K03532]
  torD (STM474_3998): chaperone protein TorD [K03533]
  ftsI (STM474_0128): penicillin-binding protein 3 precursor [K03587; EC 3.4.16.4]
  STM474_1858: penicillin-binding protein [K03587; EC 3.4.16.4]
  mtgA (STM474_3486): monofunctional biosynthetic peptidoglycan transglycosylase [K03814; EC 2.4.99.28]
  ndh (STM474_1208): NADH dehydrogenase [K03885; EC 1.6.5.9]
  mrcB (STM474_0199): penicillin-binding protein 1b [K05365; EC 2.4.99.28, 3.4.16.4]
  mrcA (STM474_3660): penicillin-binding protein 1A [K05366; EC 2.4.99.28, 3.4.16.4]
  pbpC (STM474_2633): penicillin-binding protein 1C [K05367; EC 2.4.99.28]
  mrdA (STM474_0661): penicillin-binding protein 2 [K05515; EC 3.4.16.4]
  STM474_1943: putative penicillin-binding protein [K05515; EC 3.4.16.4]
  dacA (STM474_0658): D-alanyl-D-alanine carboxypeptidase fraction A [K07258; EC 3.4.16.4]
  dacC (STM474_0889): D-alanyl-D-alanine carboxypeptidase fraction C [K07258; EC 3.4.16.4]
  dacD (STM474_2147): D-alanyl-D-alanine carboxypeptidase [K07258; EC 3.4.16.4]
  dacB (STM474_3459): D-alanyl-D-alanine carboxypeptidase/endopeptidase [K07259; EC 3.4.16.4, 3.4.21.-]
  yihQ (STM474_4196): alpha-glucosidase [K15922; EC 3.2.1.199]
  STM474_2581: beta-lactamase [K21469; EC 3.4.16.4]
  STM474_1814: putative periplasmic protein [K22501; EC 7.1.1.7]
  yhbT (STM474_3431): putative lipid carrier protein [K24843]
  yihR (STM474_4197): putative aldose-1-epimerase [K28636; EC 5.1.3.43]
  STM474_1833: fumarylacetoacetate hydrolase domain-containing protein [K29029; EC 5.3.2.2]

[Modules complete in this genome]
  Valine/isoleucine biosynthesis, pyruvate => valine / 2-oxobutanoate => isoleucine (M00019)
  Serine biosynthesis, glycerate-3P => serine (M00020)
  Cysteine biosynthesis, serine => cysteine (M00021)
  Shikimate pathway, phosphoenolpyruvate + erythrose-4P => chorismate (M00022)
  Tryptophan biosynthesis, chorismate => tryptophan (M00023)
  Phenylalanine biosynthesis, chorismate => phenylpyruvate => phenylalanine (M00024)
  Tyrosine biosynthesis, chorismate => HPP => tyrosine (M00025)
  Riboflavin biosynthesis, plants and bacteria, GTP => riboflavin/FMN/FAD (M00125)
  Tetrahydrofolate biosynthesis, GTP => THF (M00126)
  Fumarate reductase, prokaryotes (M00150)
  C10-C20 isoprenoid biosynthesis, bacteria (M00364)
  Histidine biosynthesis, PRPP => histidine (M00026)
  Ornithine biosynthesis, glutamate => ornithine (M00028)
  Thiamine biosynthesis, prokaryotes, AIR (+ DXP/tyrosine) => TMP/TPP (M00127)
  De novo purine biosynthesis, PRPP + glutamine => IMP (M00048)
  Adenine ribonucleotide biosynthesis, IMP => ADP,ATP (M00049)
  Guanine ribonucleotide biosynthesis, IMP => GDP,GTP (M00050)
  De novo pyrimidine biosynthesis, glutamine (+ PRPP) => UMP (M00051)
  Pyrimidine ribonucleotide biosynthesis, UMP => UDP/UTP,CDP/CTP (M00052)
  Deoxyribonucleotide biosynthesis, ADP/GDP/CDP/UDP => dATP/dGTP/dCTP/dUTP (M00053)
  beta-Oxidation, acyl-CoA synthesis (M00086)
  Polyamine biosynthesis, arginine => agmatine => putrescine => spermidine (M00133)
  KDO2-lipid A biosynthesis, Raetz pathway, LpxL-LpxM type (M00060)
  Glucuronate degradation, glucuronate => pyruvate + glyceraldehyde-3P (M00061)
  CMP-KDO biosynthesis, ribulose-5P => CMP-KDO (M00063)
  ADP-LDmanHep biosynthesis, sedoheptulose-7P => ADP-LDmanHep (M00064)
  Cytochrome bd ubiquinol oxidase (M00153)
  Formaldehyde assimilation, ribulose monophosphate pathway (M00345)
  Histidine degradation, histidine => N-formiminoglutamate => glutamate (M00045)
  NADH:quinone oxidoreductase, prokaryotes (M00144)
  Succinate dehydrogenase, prokaryotes (M00149)
  Citrate cycle, first carbon oxidation, oxaloacetate => 2-oxoglutarate (M00010)
  Citrate cycle, second carbon oxidation, 2-oxoglutarate => oxaloacetate (M00011)
  Glyoxylate cycle (M00012)
  Glycolysis, core module involving three-carbon compounds (M00002)
  Gluconeogenesis, oxaloacetate => fructose-6P (M00003)
  Pentose phosphate pathway (Pentose phosphate cycle) (M00004)
  PRPP biosynthesis, ribose-5P => PRPP (M00005)
  Pentose phosphate pathway, oxidative phase, glucose-6P => ribulose-5P (M00006)
  Glycolysis (Embden-Meyerhof pathway), glucose => pyruvate (M00001)
  NAD biosynthesis, aspartate => quinolinate => NAD (M00115)
  Menaquinone biosynthesis, chorismate (+ polyprenyl-PP) => menaquinol (M00116)
  Ubiquinone biosynthesis, prokaryotes, chorismate (+ polyprenyl-PP) => ubiquinol (M00117)
  Glutathione biosynthesis, glutamate => glutathione (M00118)
  Pantothenate biosynthesis, valine/L-aspartate => pantothenate (M00119)
  Pentose phosphate pathway, non-oxidative phase, fructose-6P => ribose-5P (M00007)
  Entner-Doudoroff pathway, glucose-6P => glyceraldehyde-3P + pyruvate (M00008)
  Citrate cycle (TCA cycle, Krebs cycle) (M00009)
  Proline biosynthesis, glutamate => proline (M00015)
  Lysine biosynthesis, succinyl-DAP pathway, aspartate => lysine (M00016)
  Methionine biosynthesis, aspartate => homoserine => methionine (M00017)
  Threonine biosynthesis, aspartate => homoserine => threonine (M00018)
  Coenzyme A biosynthesis, pantothenate => CoA (M00120)
  Heme biosynthesis, plants and bacteria, glutamate => heme (M00121)
  Cobalamin biosynthesis, cobyrinate a,c-diamide => cobalamin (M00122)
  Biotin biosynthesis, pimeloyl-ACP/CoA => biotin (M00123)
  Pyridoxal phosphate biosynthesis, erythrose-4P => pyridoxal-P (M00124)
  C5 isoprenoid biosynthesis, non-mevalonate pathway (M00096)
  Assimilatory sulfate reduction, sulfate => H2S (M00176)
  Homoprotocatechuate degradation, homoprotocatechuate => 2-oxohept-3-enedioate (M00533)
  UDP-Glc biosynthesis, Glc => UDP-Glc (M00549)
  Ascorbate degradation, ascorbate => D-xylulose-5P (M00550)
  Galactonate degradation, De Ley-Doudoroff pathway, galactonate => glycerate-3P (M00552)
  Glycine cleavage system (M00621)
  Galactose degradation, Leloir pathway, galactose => alpha-D-glucose-1P (M00632)
  Und-P-alpha-L-Ara4N biosynthesis, UDP-Glc => UDP-L-Ara4FN => Und-P-alpha-L-Ara4N (M00761)
  Cytochrome o ubiquinol oxidase (M00417)
  UDP-Gal biosynthesis, Gal => UDP-Gal (M00554)
  Dissimilatory nitrate reduction, nitrate => ammonia (M00530)
  Trehalose biosynthesis, D-glucose-1P => trehalose (M00565)
  Isoleucine biosynthesis, threonine => 2-oxobutanoate => isoleucine (M00570)
  Pimeloyl-ACP biosynthesis, BioC-BioH pathway, malonyl-ACP => pimeloyl-ACP (M00572)
  F-type ATPase, prokaryotes and chloroplasts (M00157)
  Phosphate acetyltransferase-acetate kinase pathway, acetyl-CoA => acetate (M00579)
  Pentose phosphate pathway, archaea, fructose-6P => ribose-5P (M00580)
  Leucine biosynthesis, 2-oxoisovalerate => 2-oxoisocaproate (M00432)
  Fatty acid biosynthesis, initiation (M00082)
  Fatty acid biosynthesis, elongation (M00083)
  CAM (Crassulacean acid metabolism), dark (M00168)
  Pyruvate oxidation, pyruvate => acetyl-CoA (M00307)
  beta-Oxidation (M00087)
  Phosphatidylethanolamine (PE) biosynthesis, PA => PS => PE (M00093)
  Arginine biosynthesis, ornithine => arginine (M00844)
  Siroheme biosynthesis, glutamyl-tRNA => siroheme (M00846)
  Glycogen degradation, glycogen => glucose-6P (M00855)
  dTDP-L-Rha biosynthesis, Glc-1P => dTDP-L-Rha (M00793)
  Glycogen biosynthesis, glucose-1P => glycogen/starch (M00854)
  Arginine succinyltransferase pathway, arginine => glutamate (M00879)
  Lipoic acid biosynthesis, plants and bacteria, octanoyl-ACP => dihydrolipoyl-E2/H (M00881)
  Molybdenum cofactor biosynthesis, GTP => molybdenum cofactor (M00880)
  Pyrimidine deoxyribonucleotide biosynthesis, UDP => dTTP (M00938)
  Proline degradation, proline => glutamate (M00970)
  Lysine degradation, bacteria, L-lysine => succinate (M00956)
  UDP-GlcNAc biosynthesis, prokaryotes, Fru-6P => UDP-GlcNAc (M00909)
  Thiamine salvage pathway, HMP/HET => TMP (M00899)
  Ubiquinone biosynthesis, O2-independent, prokaryotes, chorismate (+ polyprenyl-PP) => ubiquinol (M00989)
  UDP-MurNAc biosynthesis, Fru-6P => UDP-MurNAc (M00995)
  GDP-L-Fuc biosynthesis, GDP-Man => GDP-L-Fuc (M01016)
  CDP-Abe biosynthesis, Glc-1P => CDP-Abe (M01030)
  PreQ1 biosynthesis, GTP => 7-Aminomethyl-7-deazaguanine (M00988)
  Sulfoquinovose degradation, sulfoglycolytic Embden-Meyerhof pathway, beta-sulfoquinovose => (S)-DHPS (M01049)
  UDP-ManNAcA biosynthesis, UDP-GlcNAc => UDP-ManNAcA (M01014)
  dTDP-D-Fuc4NAc biosynthesis, Glc-1P => dTDP-D-Fuc4NAc (M01025)
  Methylcitrate cycle (M00982)
  GDP-Man biosynthesis, Fru-6P => GDP-Man (M01000)
